Glutamate metabolism in an organism or community that the file does not name
Subsystem of Saldivar2024 - iAS473 - Methylacidiphilum fumariolicum - GEM (zoey-rw/soil_microbe_GEMs), a genome-scale metabolic model of an organism or community that the file does not name. It holds 5 reactions and 4 genes.
The model file names no subsystems; reactions are grouped by the subsystem or pathway that their identifiers have in BiGG, VMH, KEGG or MetaCyc, so a group may be only a fragment of its pathway.

- ammonium + NADH + H+ + 2-oxoglutarate → L-glutamate + NAD+ + H2O in the cytosol. Glutamate dehydrogenase  NAD (EC 1.4.1.2), encoded by KZZ20_RS06210. Rhea 15136; KEGG R00243; MetaNetX MNXR144972.
- ammonium + ATP + L-glutamate → ADP + L-glutamine + H+ + phosphate in the cytosol. Glutamine synthetase (EC 6.3.1.2), encoded by glnA. Rhea 16169; KEGG R00253; MetaNetX MNXR100024.
- L-glutamine + NADPH + H+ + 2-oxoglutarate → 2 L-glutamate + NADP+ in the cytosol. Glutamate synthase (NADPH) (EC 1.4.1.13), encoded by gltB. Rhea 15503; KEGG R00114; MetaNetX MNXR100291.
- L-glutamate + H+ → CO2 + 4-aminobutanoate in the cytosol. Glutamate Decarboxylase (EC 4.1.1.15), encoded by KZZ20_RS04900. Rhea 17786; KEGG R00261; MetaNetX MNXR95942.
- ammonium + NADPH + H+ + 2-oxoglutarate → L-glutamate + NADP+ + H2O in the cytosol. Glutamate dehydrogenase (NADP) (EC 1.4.1.4), encoded by gltB or KZZ20_RS06210. Rhea 11615; KEGG R00248; MetaNetX MNXR100086.

Genes: KZZ20_RS06210, glnA, KZZ20_RS04900, gltB